PPU_AU1 (Devlin-Moyer/macaw): Cell Envelope Biosynthesis
Organism: Pseudomonas putida KT2440
58 reactions and 24 genes.
The model file names no subsystems; reactions are grouped by the subsystem or pathway that their identifiers have in BiGG, VMH, KEGG or MetaCyc, so a group may be only a fragment of its pathway.

1. 3-oxoacyl-[acyl-carrier-protein] synthase (n-C18:0), EC 2.3.1.41
   Malonyl-[acyl-carrier protein] + H+ + Palmitoyl-ACP (n-C16:0ACP) → CO2 + Acyl carrier protein + 3-Oxooctadecanoyl-[acyl-carrier protein]  (cytoplasm)
   Genes: PP_4175

2. 3-oxoacyl-[acyl-carrier-protein] reductase (n-C18:0), EC 1.1.1.100
   Nicotinamide adenine dinucleotide phosphate - reduced + H+ + 3-Oxooctadecanoyl-[acyl-carrier protein] ⇌ (R)-3-Hydroxyoctadecanoyl-[acyl-carrier protein] + Nicotinamide adenine dinucleotide phosphate  (cytoplasm)
   Genes: PP_1914

3. 3-hydroxyacyl-[acyl-carrier-protein] dehydratase (n-C18:0), EC 2.3.1.-, 4.2.1.-, 4.2.1.61
   (R)-3-Hydroxyoctadecanoyl-[acyl-carrier protein] → H2O + Trans-octadec-2-enoyl-[acyl-carrier protein]  (cytoplasm)
   Genes: PP_1602 or PP_4174

4. 3-oxoacyl-[acyl-carrier-protein] synthase (n-C10:0), EC 2.3.1.86
   Octanoyl-ACP (n-C8:0ACP) + Malonyl-[acyl-carrier protein] + H+ → CO2 + Acyl carrier protein + 3-Oxodecanoyl-[acyl-carrier protein]  (cytoplasm)
   Genes: PP_1916 or PP_4175

5. 3-oxoacyl-[acyl-carrier-protein] reductase (n-C10:0), EC 1.1.1.100, 2.3.1.-, 2.3.1.85
   3-Oxodecanoyl-[acyl-carrier protein] + Nicotinamide adenine dinucleotide phosphate - reduced + H+ ⇌ (R)-3-Hydroxydecanoyl-[acyl-carrier protein] + Nicotinamide adenine dinucleotide phosphate  (cytoplasm)
   Genes: PP_1914

6. 3-hydroxyacyl-[acyl-carrier-protein] dehydratase (n-C10:0), EC 2.3.1.-, 2.3.1.85, 2.3.1.86
   (R)-3-Hydroxydecanoyl-[acyl-carrier protein] → H2O + Trans-Dec-2-enoyl-[acyl-carrier protein]  (cytoplasm)
   Genes: PP_1602 or PP_4174

7. Trans-2-decenoyl-ACP isomerase
   Trans-Dec-2-enoyl-[acyl-carrier protein] ⇌ Cis-dec-3-enoyl-[acyl-carrier protein] (n-C10:1)  (cytoplasm)
   Genes: PP_4174

8. 3-oxoacyl-[acyl-carrier-protein] synthase (n-C12:1), EC 2.3.1.41
   Cis-dec-3-enoyl-[acyl-carrier protein] (n-C10:1) + Malonyl-[acyl-carrier protein] + H+ → CO2 + 3-oxo-cis-dodec-5-enoyl-[acyl-carrier protein] + Acyl carrier protein  (cytoplasm)
   Genes: PP_4175

9. 3-oxoacyl-[acyl-carrier-protein] reductase (n-C12:1), EC 1.1.1.100
   Nicotinamide adenine dinucleotide phosphate - reduced + H+ + 3-oxo-cis-dodec-5-enoyl-[acyl-carrier protein] → (R)-3-hydroxy-cis-dodec-5-enoyl-[acyl-carrier protein] + Nicotinamide adenine dinucleotide phosphate  (cytoplasm)
   Genes: PP_1914

10. 3-hydroxyacyl-[acyl-carrier-protein] dehydratase (n-C12:1), EC 4.2.1.61
   (R)-3-hydroxy-cis-dodec-5-enoyl-[acyl-carrier protein] → H2O + Trans-3-cis-5-dodecenoyl-[acyl-carrier protein]  (cytoplasm)
   Genes: PP_1602 or PP_4174

11. UTP-glucose-1-phosphate uridylyltransferase (irreversible), EC 2.7.7.64, 2.7.7.9
   UTP + H+ + D-Glucose 1-phosphate ⇌ Diphosphate + UDPglucose  (cytoplasm)
   Genes: PP_3821

12. Glutamine-fructose-6-phosphate transaminase, EC 2.6.1.16
   L-Glutamine + D-Fructose 6-phosphate → L-Glutamate + D-Glucosamine 6-phosphate  (cytoplasm)
   Genes: PP_5409

13. Phosphoglucosamine mutase, EC 5.4.2.10
   D-Glucosamine 1-phosphate ⇌ D-Glucosamine 6-phosphate  (cytoplasm)
   Genes: PP_4716

14. Glutamate racemase, EC 5.1.1.3
   D-Glutamate ⇌ L-Glutamate  (cytoplasm)
   Genes: PP_0736

15. 3-oxoacyl-[acyl-carrier-protein] reductase (n-C4:0), EC 1.1.1.100
   Acetoacetyl-ACP + Nicotinamide adenine dinucleotide phosphate - reduced + H+ ⇌ (3R)-3-Hydroxyacyl-[acyl-carrier protein] + Nicotinamide adenine dinucleotide phosphate  (cytoplasm)
   Genes: PP_1914

16. 3-hydroxyacyl-[acyl-carrier-protein] dehydratase (n-C4:0), EC 4.2.1.58
   (3R)-3-Hydroxyacyl-[acyl-carrier protein] → H2O + But-2-enoyl-[acyl-carrier protein]  (cytoplasm)
   Genes: PP_1602 or PP_4174

17. 3-oxoacyl-[acyl-carrier-protein] synthase (n-C6:0), EC 2.3.1.86
   Butyryl-ACP (n-C4:0ACP) + Malonyl-[acyl-carrier protein] + H+ → CO2 + Acyl carrier protein + 3-Oxohexanoyl-[acyl-carrier protein]  (cytoplasm)
   Genes: PP_1916 or PP_4175

18. 3-oxoacyl-[acyl-carrier-protein] reductase (n-C6:0), EC 1.1.1.100, 2.3.1.-, 2.3.1.85
   3-Oxohexanoyl-[acyl-carrier protein] + Nicotinamide adenine dinucleotide phosphate - reduced + H+ ⇌ Nicotinamide adenine dinucleotide phosphate + (R)-3-Hydroxyhexanoyl-[acyl-carrier protein]  (cytoplasm)
   Genes: PP_1914

19. 3-hydroxyacyl-[acyl-carrier-protein] dehydratase (n-C6:0), EC 2.3.1.-, 2.3.1.85, 2.3.1.86
   (R)-3-Hydroxyhexanoyl-[acyl-carrier protein] → H2O + Trans-Hex-2-enoyl-[acyl-carrier protein]  (cytoplasm)
   Genes: PP_1602 or PP_4174

20. 3-oxoacyl-[acyl-carrier-protein] synthase (n-C18:1), EC 2.3.1.179
   Malonyl-[acyl-carrier protein] + Cis-hexadec-9-enoyl-[acyl-carrier protein] (n-C16:1) + H+ → CO2 + Acyl carrier protein + 3-oxo-cis-vacc-11-enoyl-[acyl-carrier protein]  (cytoplasm)
   Genes: PP_4175

21. 3-oxoacyl-[acyl-carrier-protein] reductase (n-C18:1), EC 1.1.1.100
   Nicotinamide adenine dinucleotide phosphate - reduced + H+ + 3-oxo-cis-vacc-11-enoyl-[acyl-carrier protein] → Nicotinamide adenine dinucleotide phosphate + (R)-3-hydroxy-cis-vacc-11-enoyl-[acyl-carrier protein]  (cytoplasm)
   Genes: PP_1914

22. 3-hydroxyacyl-[acyl-carrier-protein] dehydratase (n-C18:1), EC 4.2.1.61
   (R)-3-hydroxy-cis-vacc-11-enoyl-[acyl-carrier protein] → H2O + Trans-3-cis-11-vacceoyl-[acyl-carrier protein]  (cytoplasm)
   Genes: PP_1602 or PP_4174

23. 3-oxoacyl-[acyl-carrier-protein] synthase (n-C8:0), EC 2.3.1.86
   Hexanoyl-ACP (n-C6:0ACP) + Malonyl-[acyl-carrier protein] + H+ → 3-Oxooctanoyl-[acyl-carrier protein] + CO2 + Acyl carrier protein  (cytoplasm)
   Genes: PP_1916 or PP_4175

24. 3-oxoacyl-[acyl-carrier-protein] reductase (n-C8:0), EC 1.1.1.100, 2.3.1.-, 2.3.1.85
   Nicotinamide adenine dinucleotide phosphate - reduced + H+ + 3-Oxooctanoyl-[acyl-carrier protein] ⇌ (R)-3-Hydroxyoctanoyl-[acyl-carrier protein] + Nicotinamide adenine dinucleotide phosphate  (cytoplasm)
   Genes: PP_1914

25. 3-hydroxyacyl-[acyl-carrier-protein] dehydratase (n-C8:0), EC 2.3.1.-, 2.3.1.85, 2.3.1.86
   (R)-3-Hydroxyoctanoyl-[acyl-carrier protein] → H2O + Trans-Oct-2-enoyl-[acyl-carrier protein]  (cytoplasm)
   Genes: PP_1602 or PP_4174

26. Fatty-acid-CoA ligase (dodecanoate transport via vectoral Co-A coupling)
   H+ [periplasm] + Dodecanoate (n-C12:0) [periplasm] + ATP [cytoplasm] + Coenzyme A [cytoplasm] → Dodecanoyl-CoA (n-C12:0CoA) [cytoplasm] + Diphosphate [cytoplasm] + H+ [cytoplasm] + AMP [cytoplasm]
   Genes: PP_2213 or PP_4550 or PP_4549

27. 3-oxoacyl-[acyl-carrier-protein] synthase (n-C16:1), EC 2.3.1.41
   Cis-tetradec-7-enoyl-[acyl-carrier protein] (n-C14:1) + Malonyl-[acyl-carrier protein] + H+ → CO2 + Acyl carrier protein + 3-oxo-cis-palm-9-eoyl-[acyl-carrier protein]  (cytoplasm)
   Genes: PP_4175

28. 3-oxoacyl-[acyl-carrier-protein] reductase (n-C16:1), EC 1.1.1.100
   Nicotinamide adenine dinucleotide phosphate - reduced + H+ + 3-oxo-cis-palm-9-eoyl-[acyl-carrier protein] → (R)-3-hydroxy-cis-palm-9-eoyl-[acyl-carrier protein] + Nicotinamide adenine dinucleotide phosphate  (cytoplasm)
   Genes: PP_1914

29. 3-hydroxyacyl-[acyl-carrier-protein] dehydratase (n-C16:1), EC 4.2.1.61
   (R)-3-hydroxy-cis-palm-9-eoyl-[acyl-carrier protein] → H2O + Trans-3-cis-9-palmitoleoyl-[acyl-carrier protein]  (cytoplasm)
   Genes: PP_1602 or PP_4174

30. 3-oxoacyl-[acyl-carrier-protein] synthase (n-C16:0), EC 2.3.1.86
   Malonyl-[acyl-carrier protein] + H+ + Myristoyl-ACP (n-C14:0ACP) → CO2 + Acyl carrier protein + 3-Oxohexadecanoyl-[acyl-carrier protein]  (cytoplasm)
   Genes: PP_1916 or PP_4175

31. 3-oxoacyl-[acyl-carrier-protein] reductase (n-C16:0), EC 1.1.1.100, 2.3.1.-, 2.3.1.85
   3-Oxohexadecanoyl-[acyl-carrier protein] + Nicotinamide adenine dinucleotide phosphate - reduced + H+ ⇌ R-3-hydroxypalmitoyl-[acyl-carrier protein] + Nicotinamide adenine dinucleotide phosphate  (cytoplasm)
   Genes: PP_1914

32. 3-hydroxyacyl-[acyl-carrier-protein] dehydratase (n-C16:0), EC 2.3.1.-, 2.3.1.85, 2.3.1.86
   R-3-hydroxypalmitoyl-[acyl-carrier protein] → H2O + Trans-Hexadec-2-enoyl-[acyl-carrier protein]  (cytoplasm)
   Genes: PP_1602 or PP_4174

33. Fatty-acid-CoA ligase (decanoate transport via vectoral Co-A coupling)
   H+ [periplasm] + Coenzyme A [cytoplasm] + ATP [cytoplasm] + Decanoate (n-C10:0) [periplasm] → Decanoyl-CoA (n-C10:0CoA) [cytoplasm] + Diphosphate [cytoplasm] + H+ [cytoplasm] + AMP [cytoplasm]
   Genes: PP_2213 or PP_4550 or PP_4549

34. Fatty-acid-CoA ligase (tetradecanoate transport via vectoral Co-A coupling)
   H+ [periplasm] + Tetradecanoate (n-C14:0) [periplasm] + ATP [cytoplasm] + Coenzyme A [cytoplasm] → Tetradecanoyl-CoA (n-C14:0CoA) [cytoplasm] + Diphosphate [cytoplasm] + H+ [cytoplasm] + AMP [cytoplasm]
   Genes: PP_2213 or PP_4550 or PP_4549

35. 3-oxoacyl-[acyl-carrier-protein] synthase (n-C12:0), EC 2.3.1.86
   Malonyl-[acyl-carrier protein] + Decanoyl-ACP (n-C10:0ACP) + H+ → CO2 + Acyl carrier protein + 3-Oxododecanoyl-[acyl-carrier protein]  (cytoplasm)
   Genes: PP_1916 or PP_4175

36. 3-oxoacyl-[acyl-carrier-protein] reductase (n-C12:0), EC 1.1.1.100, 2.3.1.-, 2.3.1.85
   3-Oxododecanoyl-[acyl-carrier protein] + Nicotinamide adenine dinucleotide phosphate - reduced + H+ ⇌ (R)-3-Hydroxydodecanoyl-[acyl-carrier protein] + Nicotinamide adenine dinucleotide phosphate  (cytoplasm)
   Genes: PP_1914

37. 3-hydroxyacyl-[acyl-carrier-protein] dehydratase (n-C12:0), EC 2.3.1.-, 2.3.1.85, 2.3.1.86
   (R)-3-Hydroxydodecanoyl-[acyl-carrier protein] → H2O + Trans-Dodec-2-enoyl-[acyl-carrier protein]  (cytoplasm)
   Genes: PP_1602 or PP_4174

38. Undecaprenyl-diphosphatase
   H2O + Undecaprenyl diphosphate → Phosphate + H+ + Undecaprenyl phosphate  (cytoplasm)
   Genes: PP_2862

39. Phospho-N-acetylmuramoyl-pentapeptide-transferase (meso-2,6-diaminopimelate), EC 2.7.8.13
   Undecaprenyl phosphate + UDP-N-acetylmuramoyl-L-alanyl-D-glutamyl-meso-2,6-diaminopimeloyl-D-alanyl-D-alanine → UMP + Undecaprenyl-diphospho-N-acetylmuramoyl-L-alanyl-D-glutamyl-meso-2,6-diaminopimeloyl-D-alanyl-D-alanine  (cytoplasm)
   Genes: PP_1334

40. UDP-N-acetylglucosamine-N-acetylmuramyl-(pentapeptide)pyrophosphoryl-undecaprenol N-acetylglucosamine transferase, EC 2.4.1.227
   UDP-N-acetyl-D-glucosamine + Undecaprenyl-diphospho-N-acetylmuramoyl-L-alanyl-D-glutamyl-meso-2,6-diaminopimeloyl-D-alanyl-D-alanine → UDP + H+ + Undecaprenyl-diphospho-N-acetylmuramoyl-(N-acetylglucosamine)-L-ala-D-glu-meso-2,6-diaminopimeloyl-D-ala-D-ala  (cytoplasm)
   Genes: PP_1337

41. Fatty-acid-CoA ligase (hexanoate transport via vectoral Co-A coupling)
   H+ [periplasm] + Hexanoate (n-C6:0) [periplasm] + ATP [cytoplasm] + Coenzyme A [cytoplasm] → Hexanoyl-CoA (n-C6:0CoA) [cytoplasm] + H+ [cytoplasm] + Diphosphate [cytoplasm] + AMP [cytoplasm]
   Genes: PP_2213 or PP_4550 or PP_4549

42. Glucosamine-1-phosphate N-acetyltransferase, EC 2.3.1.157, 2.3.1.4
   Acetyl-CoA + D-Glucosamine 1-phosphate → H+ + Coenzyme A + N-Acetyl-D-glucosamine 1-phosphate  (cytoplasm)
   Genes: PP_5411

43. UDP-N-acetylglucosamine diphosphorylase, EC 2.7.7.23
   UTP + H+ + N-Acetyl-D-glucosamine 1-phosphate → Diphosphate + UDP-N-acetyl-D-glucosamine  (cytoplasm)
   Genes: PP_5411

44. UDP-N-acetylglucosamine 1-carboxyvinyltransferase, EC 2.5.1.7
   Phosphoenolpyruvate + UDP-N-acetyl-D-glucosamine → Phosphate + UDP-N-acetyl-3-O-(1-carboxyvinyl)-D-glucosamine  (cytoplasm)
   Genes: PP_0964

45. UDP-N-acetylenolpyruvoylglucosamine reductase, EC 1.3.1.98
   Nicotinamide adenine dinucleotide phosphate - reduced + H+ + UDP-N-acetyl-3-O-(1-carboxyvinyl)-D-glucosamine → Nicotinamide adenine dinucleotide phosphate + UDP-N-acetylmuramate  (cytoplasm)
   Genes: PP_1904

46. UDP-N-acetylmuramoyl-L-alanine synthetase, EC 6.3.2.8
   L-Alanine + ATP + UDP-N-acetylmuramate → Phosphate + ADP + UDP-N-acetylmuramoyl-L-alanine + H+  (cytoplasm)
   Genes: PP_1338

47. UDP-N-acetylmuramoyl-L-alanyl-D-glutamate synthetase, EC 6.3.2.9
   D-Glutamate + UDP-N-acetylmuramoyl-L-alanine + ATP → UDP-N-acetylmuramoyl-L-alanyl-D-glutamate + Phosphate + ADP + H+  (cytoplasm)
   Genes: PP_1335

48. UDP-N-acetylmuramoyl-L-alanyl-D-glutamyl-meso-2,6-diaminopimelate synthetase, EC 6.3.2.13
   UDP-N-acetylmuramoyl-L-alanyl-D-glutamate + Meso-2,6-Diaminoheptanedioate + ATP → UDP-N-acetylmuramoyl-L-alanyl-D-gamma-glutamyl-meso-2,6-diaminopimelate + Phosphate + ADP + H+  (cytoplasm)
   Genes: PP_1332

49. UDP-N-acetylmuramoyl-L-alanyl-D-glutamyl-meso-2,6-diaminopimeloyl-D-alanyl-D-alanine synthetase, EC 6.3.2.10
   D-Alanyl-D-alanine + UDP-N-acetylmuramoyl-L-alanyl-D-gamma-glutamyl-meso-2,6-diaminopimelate + ATP → ADP + Phosphate + H+ + UDP-N-acetylmuramoyl-L-alanyl-D-glutamyl-meso-2,6-diaminopimeloyl-D-alanyl-D-alanine  (cytoplasm)
   Genes: PP_1333

50. Fatty-acid-CoA ligase (octanoate transport via vectoral Co-A coupling)
   H+ [periplasm] + Octanoate (n-C8:0) [periplasm] + ATP [cytoplasm] + Coenzyme A [cytoplasm] → Diphosphate [cytoplasm] + H+ [cytoplasm] + Octanoyl-CoA (n-C8:0CoA) [cytoplasm] + AMP [cytoplasm]
   Genes: PP_2213 or PP_4550 or PP_4549

51. D-alanine-D-alanine ligase (reversible), EC 6.3.2.4
   ATP + 2 D-Alanine ⇌ Phosphate + D-Alanyl-D-alanine + ADP + H+  (cytoplasm)
   Genes: PP_1339 or PP_4346

52. Fatty-acid-CoA ligase (hexadecanoate transport via vectoral Co-A coupling)
   H+ [periplasm] + Hexadecanoate (n-C16:0) [periplasm] + ATP [cytoplasm] + Coenzyme A [cytoplasm] → Palmitoyl-CoA (n-C16:0CoA) [cytoplasm] + Diphosphate [cytoplasm] + H+ [cytoplasm] + AMP [cytoplasm]
   Genes: PP_2213 or PP_4550 or PP_4549

53. 3-oxoacyl-[acyl-carrier-protein] synthase (n-C14:1), EC 2.3.1.41
   Malonyl-[acyl-carrier protein] + H+ + Cis-dodec-5-enoyl-[acyl-carrier protein] (n-C12:1) → CO2 + Acyl carrier protein + 3-oxo-cis-myristol-7-eoyl-[acyl-carrier protein]  (cytoplasm)
   Genes: PP_4175

54. 3-oxoacyl-[acyl-carrier-protein] reductase (n-C14:1), EC 1.1.1.100
   Nicotinamide adenine dinucleotide phosphate - reduced + H+ + 3-oxo-cis-myristol-7-eoyl-[acyl-carrier protein] → Nicotinamide adenine dinucleotide phosphate + (R)-3-hydroxy-cis-myristol-7-eoyl-[acyl-carrier protein]  (cytoplasm)
   Genes: PP_1914

55. 3-hydroxyacyl-[acyl-carrier-protein] dehydratase (n-C14:1), EC 4.2.1.61
   (R)-3-hydroxy-cis-myristol-7-eoyl-[acyl-carrier protein] → H2O + Trans-3-cis-7-myristoleoyl-[acyl-carrier protein]  (cytoplasm)
   Genes: PP_1602 or PP_4174

56. 3-oxoacyl-[acyl-carrier-protein] synthase (n-C14:0), EC 2.3.1.86
   Malonyl-[acyl-carrier protein] + H+ + Dodecanoyl-ACP (n-C12:0ACP) → 3-Oxotetradecanoyl-[acyl-carrier protein] + CO2 + Acyl carrier protein  (cytoplasm)
   Genes: PP_1916 or PP_4175

57. 3-oxoacyl-[acyl-carrier-protein] reductase (n-C14:0), EC 1.1.1.100, 2.3.1.-, 2.3.1.85
   3-Oxotetradecanoyl-[acyl-carrier protein] + Nicotinamide adenine dinucleotide phosphate - reduced + H+ ⇌ Nicotinamide adenine dinucleotide phosphate + (R)-3-Hydroxytetradecanoyl-[acyl-carrier protein]  (cytoplasm)
   Genes: PP_1914

58. 3-hydroxyacyl-[acyl-carrier-protein] dehydratase (n-C14:0), EC 2.3.1.-, 2.3.1.85, 2.3.1.86
   (R)-3-Hydroxytetradecanoyl-[acyl-carrier protein] → H2O + Trans-Tetradec-2-enoyl-[acyl-carrier protein]  (cytoplasm)
   Genes: PP_1602 or PP_4174

Genes: PP_1914, PP_1602, PP_4174, PP_4175, PP_1916, PP_1337, PP_3821, PP_5409, PP_0736, PP_0964, PP_1333, PP_1338, PP_1335, PP_4716, PP_2213, PP_4550, PP_4549, PP_1334, PP_5411, PP_1332, PP_1904, PP_2862, PP_1339, PP_4346